Citrate cycle (TCA cycle) - Klebsiella pneumoniae subsp. pneumoniae HS11286
KEGG pathway kpm00020
Organism: Klebsiella pneumoniae subsp. pneumoniae HS11286 (Prokaryotes > Bacteria > Enterobacteria > Klebsiella)
Derived from the reference map by orthology, which does not show that the pathway is active here.
Class: Metabolism > Carbohydrate metabolism

The citrate cycle (TCA cycle, Krebs cycle) is an important aerobic pathway for the final steps of the oxidation of carbohydrates and fatty acids. The cycle starts with acetyl-CoA, the activated form of acetate, derived from glycolysis and pyruvate oxidation for carbohydrates and from beta oxidation of fatty acids. The two-carbon acetyl group in acetyl-CoA is transferred to the four-carbon compound of oxaloacetate to form the six-carbon compound of citrate. In a series of reactions two carbons in citrate are oxidized to CO2 and the reaction pathway supplies NADH for use in the oxidative phosphorylation and other metabolic processes. The pathway also supplies important precursor metabolites including 2-oxoglutarate. At the end of the cycle the remaining four-carbon part is transformed back to oxaloacetate. According to the genome sequence data, many organisms seem to lack genes for the full cycle, but contain genes for specific segments.

[Citrate cycle (TCA cycle, Krebs cycle) (module M00009, complete in this genome)]
1) Acetyl-CoA + Oxaloacetate <=> Citrate. Citrate + CoA <=> Acetyl-CoA + H2O + Oxaloacetate (R00351, EC 2.3.3.1). Catalysed by citrate synthase: KPHS_12970, KPHS_15630.
2) Citrate <=> Isocitrate. Citrate <=> cis-Aconitate + H2O (R01325, EC 4.2.1.3). Catalysed by aconitate hydratase: KPHS_21790; aconitate hydratase 2 / 2-methylisocitrate dehydratase: KPHS_08450. Then: Isocitrate <=> cis-Aconitate + H2O (R01900, EC 4.2.1.3). Catalysed by aconitate hydratase: KPHS_21790; aconitate hydratase 2 / 2-methylisocitrate dehydratase: KPHS_08450. Alternatively: Citrate <=> Isocitrate (R01324, EC 4.2.1.3). Catalysed by aconitate hydratase: KPHS_21790; aconitate hydratase 2 / 2-methylisocitrate dehydratase: KPHS_08450.
3) Isocitrate => 2-Oxoglutarate. Isocitrate + NADP+ <=> Oxalosuccinate + NADPH + H+ (R01899, EC 1.1.1.42). Catalysed by isocitrate dehydrogenase: KPHS_20210. Then: Oxalosuccinate <=> 2-Oxoglutarate + CO2 (R00268, EC 1.1.1.42). Catalysed by isocitrate dehydrogenase: KPHS_20210. Alternatively: Isocitrate + NADP+ <=> 2-Oxoglutarate + CO2 + NADPH + H+ (R00267, EC 1.1.1.42). Catalysed by isocitrate dehydrogenase: KPHS_20210.
4) 2-Oxoglutarate + Enzyme N6-(lipoyl)lysine => [Dihydrolipoyllysine-residue succinyltransferase] S-succinyldihydrolipoyllysine. 2-Oxoglutarate + Thiamin diphosphate <=> 3-Carboxy-1-hydroxypropyl-ThPP + CO2 (R00621, EC 1.2.4.2). Catalysed by 2-oxoglutarate dehydrogenase E1 component: KPHS_15690. Then: 3-Carboxy-1-hydroxypropyl-ThPP + Enzyme N6-(lipoyl)lysine <=> [Dihydrolipoyllysine-residue succinyltransferase] S-succinyldihydrolipoyllysine + Thiamin diphosphate (R03316, EC 1.2.4.2). Catalysed by 2-oxoglutarate dehydrogenase E1 component: KPHS_15690. Alternatively: 2-Oxoglutarate + Enzyme N6-(lipoyl)lysine <=> [Dihydrolipoyllysine-residue succinyltransferase] S-succinyldihydrolipoyllysine + CO2 (R01700, EC 1.2.4.2). Catalysed by 2-oxoglutarate dehydrogenase E1 component: KPHS_15690.
5) [Dihydrolipoyllysine-residue succinyltransferase] S-succinyldihydrolipoyllysine <=> Succinyl-CoA + Enzyme N6-(dihydrolipoyl)lysine. Succinyl-CoA + Enzyme N6-(dihydrolipoyl)lysine <=> CoA + [Dihydrolipoyllysine-residue succinyltransferase] S-succinyldihydrolipoyllysine (R02570, EC 2.3.1.61). Catalysed by 2-oxoglutarate dehydrogenase E2 component (dihydrolipoamide succinyltransferase): KPHS_15700.
6) Enzyme N6-(dihydrolipoyl)lysine <=> Enzyme N6-(lipoyl)lysine. Enzyme N6-(dihydrolipoyl)lysine + NAD+ <=> Enzyme N6-(lipoyl)lysine + NADH + H+ (R07618, EC 1.8.1.4). Catalysed by dihydrolipoyl dehydrogenase: KPHS_08400, KPHS_09950.
7) Succinyl-CoA <=> Succinate. ATP + Succinate + CoA <=> ADP + Orthophosphate + Succinyl-CoA (R00405, EC 6.2.1.5). Catalysed by succinyl-CoA synthetase alpha subunit: KPHS_15720; succinyl-CoA synthetase beta subunit: KPHS_15710.
8) Succinate <=> Fumarate. Quinone + Succinate <=> Hydroquinone + Fumarate (R02164, EC 1.3.5.1). Catalysed by succinate dehydrogenase flavoprotein subunit: KPHS_15660; succinate dehydrogenase iron-sulfur subunit: KPHS_15680; succinate dehydrogenase cytochrome b subunit: KPHS_15640; succinate dehydrogenase membrane anchor subunit: KPHS_15650; succinate dehydrogenase flavoprotein subunit: KPHS_04000; succinate dehydrogenase iron-sulfur subunit: KPHS_03990; succinate dehydrogenase subunit C: KPHS_03980; succinate dehydrogenase subunit D: KPHS_03970.
9) Fumarate <=> (S)-Malate. (S)-Malate <=> Fumarate + H2O (R01082, EC 4.2.1.2). Catalysed by fumarate hydratase D: KPHS_31150; fumarate hydratase, class I: KPHS_24200, KPHS_24530; fumarate hydratase, class II: KPHS_24210.
10) (S)-Malate => Oxaloacetate. (S)-Malate + NAD+ <=> Oxaloacetate + NADH + H+ (R00342, EC 1.1.1.37). Catalysed by malate dehydrogenase: KPHS_47750. Alternatively: (S)-Malate + Quinone <=> Oxaloacetate + Hydroquinone (R00361, EC 1.1.5.4). Catalysed by malate dehydrogenase (quinone): KPHS_24630, KPHS_36940.

[Pyruvate oxidation, pyruvate => acetyl-CoA (module M00307, complete in this genome)]
1) Pyruvate + Thiamin diphosphate => 2-(alpha-Hydroxyethyl)thiamine diphosphate. Pyruvate + Thiamin diphosphate <=> 2-(alpha-Hydroxyethyl)thiamine diphosphate + CO2 (R00014, EC 1.2.4.1). Catalysed by pyruvate dehydrogenase E1 component: KPHS_08380.
2) 2-(alpha-Hydroxyethyl)thiamine diphosphate + Enzyme N6-(lipoyl)lysine <=> [Dihydrolipoyllysine-residue acetyltransferase] S-acetyldihydrolipoyllysine + Thiamin diphosphate (R03270, EC 1.2.4.1). Catalysed by pyruvate dehydrogenase E1 component: KPHS_08380.
3) [Dihydrolipoyllysine-residue acetyltransferase] S-acetyldihydrolipoyllysine <=> Acetyl-CoA + Enzyme N6-(dihydrolipoyl)lysine. Acetyl-CoA + Enzyme N6-(dihydrolipoyl)lysine <=> CoA + [Dihydrolipoyllysine-residue acetyltransferase] S-acetyldihydrolipoyllysine (R02569, EC 2.3.1.12). Catalysed by pyruvate dehydrogenase E2 component (dihydrolipoyllysine-residue acetyltransferase): KPHS_08390, KPHS_09960.
Alternative to steps 1-3: Pyruvate => Acetyl-CoA. Pyruvate + CoA + NAD+ <=> Acetyl-CoA + CO2 + NADH + H+ (R00209, EC 1.2.1.104). Catalysed by pyruvate dehydrogenase E1 component: KPHS_08380; dihydrolipoyl dehydrogenase: KPHS_08400, KPHS_09950; pyruvate dehydrogenase E2 component (dihydrolipoyllysine-residue acetyltransferase): KPHS_08390, KPHS_09960. Alternatively: 2 Reduced ferredoxin + Acetyl-CoA + CO2 + 2 H+ <=> 2 Oxidized ferredoxin + Pyruvate + CoA (R01196, EC 1.2.7.1). Catalysed by pyruvate-ferredoxin/flavodoxin oxidoreductase: KPHS_23530. Alternatively: Pyruvate + CoA + Oxidized flavodoxin <=> Acetyl-CoA + CO2 + Reduced flavodoxin (R10866, EC 1.2.8.1). Catalysed by pyruvate-ferredoxin/flavodoxin oxidoreductase: KPHS_23530.
4) Enzyme N6-(dihydrolipoyl)lysine <=> Enzyme N6-(lipoyl)lysine. Reaction R07618 (KPHS_08400, KPHS_09950), as in step 6 of module M00009.

[Further reactions]
Oxaloacetate => Phosphoenolpyruvate. ATP + Oxaloacetate <=> ADP + Phosphoenolpyruvate + CO2 (R00341, EC 4.1.1.49). Catalysed by phosphoenolpyruvate carboxykinase (ATP): KPHS_32890, KPHS_49250.

[Compounds on the reference map, across all species]
Pyruvate; Acetyl-CoA; 2-Oxoglutarate; Oxaloacetate; Succinate; Thiamin diphosphate; Phosphoenolpyruvate; Succinyl-CoA; Fumarate; (S)-Malate; Citrate; Isocitrate; cis-Aconitate; 2-(alpha-Hydroxyethyl)thiamine diphosphate; Oxalosuccinate; 3-Carboxy-1-hydroxypropyl-ThPP; Enzyme N6-(lipoyl)lysine; Enzyme N6-(dihydrolipoyl)lysine; [Dihydrolipoyllysine-residue succinyltransferase] S-succinyldihydrolipoyllysine; [Dihydrolipoyllysine-residue acetyltransferase] S-acetyldihydrolipoyllysine

[Modules complete in this genome]
Citrate cycle, first carbon oxidation, oxaloacetate => 2-oxoglutarate (M00010)
Citrate cycle, second carbon oxidation, 2-oxoglutarate => oxaloacetate (M00011)
Gluconeogenesis, oxaloacetate => fructose-6P (M00003)
Citrate cycle (TCA cycle, Krebs cycle) (M00009)
Pyruvate oxidation, pyruvate => acetyl-CoA (M00307)

[Related pathways]
Glycolysis / Gluconeogenesis; Ascorbate and aldarate metabolism; Fatty acid biosynthesis; Fatty acid degradation; Oxidative phosphorylation; Arginine biosynthesis; Alanine, aspartate and glutamate metabolism; Valine, leucine and isoleucine degradation; Tyrosine metabolism; D-Amino acid metabolism; Glyoxylate and dicarboxylate metabolism
